nl1_transposed_filled_constrained (YahyaFarooqi/AntiGEM): Valine, leucine and isoleucine degradation
Organism: Bacillus subtilis subsp. subtilis str. 168
3 reactions and 4 genes.
The model file names no subsystems; reactions are grouped by the subsystem or pathway that their identifiers have in BiGG, VMH, KEGG or MetaCyc, so a group may be only a fragment of its pathway.

- 4-Methyl-2-oxopentanoate + CoA + NAD+ <=> CO2 + Isovaleryl-CoA + NADH in the cytosol. 2-oxoisovalerate dehydrogenase (acylating; 4-methyl-2-oxopentaoate) (EC 1.2.1.25), encoded by bkdAA [BSU24050] and bkdAB [BSU24040] and bkdB [BSU24030] and lpdV [BSU24060].
- 3-Methyl-2-oxobutanoate + CoA + NAD+ => CO2 + Isobutyryl-CoA + NADH in the cytosol. 2-oxoisovalerate dehydrogenase (acylating; 3-methyl-2-oxobutanoate) (EC 1.2.1.25), encoded by bkdAA [BSU24050] and bkdAB [BSU24040] and bkdB [BSU24030] and lpdV [BSU24060].
- (S)-3-Methyl-2-oxopentanoate + CoA + NAD+ => 2-Methylbutanoyl-CoA + CO2 + NADH in the cytosol. 2-oxoisovalerate dehydrogenase (acylating; 3-methyl-2-oxopentanoate) (EC 1.2.1.25), encoded by bkdAA [BSU24050] and bkdAB [BSU24040] and bkdB [BSU24030] and lpdV [BSU24060].